One subsystem of Lactobacillus reuteri strain 601f (Tjmoutinho/Lactobacillus), a genome-scale metabolic model of Limosilactobacillus reuteri: 7 reactions and 3 genes.
The model file names no subsystems; reactions are grouped by the subsystem or pathway that their identifiers have in BiGG, VMH, KEGG or MetaCyc, so a group may be only a fragment of its pathway.

1. (2S,3S)-3-hydroxy-2-methylbutanoyl-CoA:NAD+ oxidoreductase, EC 1.1.1.178, 1.1.1.35
   NAD + 2-methyl-3-hydroxy-butyryl-CoA <=> NADH + H+ + 2-Methylacetoacetyl-CoA  (cytosol)
   Genes: 1598_._322_._peg_._1960 or 1598_._322_._peg_._1960

2. acetyl-CoA:propanoyl-CoA 2-C-acetyltransferase, EC 2.3.1.16, 2.3.1.9
   Acetyl-CoA + Propionyl-CoA <=> CoA + 2-Methylacetoacetyl-CoA  (cytosol)
   Genes: 1598_._322_._peg_._1725

3. (2S)-alpha-Leucine 2,3-aminomutase, EC 5.4.3.7
   L-Leucine <=> L-beta-Leucine  (cytosol)
   Genes: 1598_._322_._peg_._1521

4. L-Isoleucine:2-oxoglutarate aminotransferase, EC 2.6.1.42
   2-Oxoglutarate + L-Isoleucine => L-Glutamate + 3MOP  (cytosol)

5. (2S,3S)-3-Hydroxy-2-methylbutanoyl-CoA hydro-liase, EC 4.2.1.17
   2-methyl-3-hydroxy-butyryl-CoA => H2O + Tiglyl-CoA  (cytosol)

6. (S)-3-Hydroxy-3-methylglutaryl-CoA hydro-lyase (trans-3-methylglutaconyl-CoA-forming), EC 4.2.1.18
   HMG-CoA => H2O + 3-Methylglutaconyl-CoA  (cytosol)

7. 3-Methylcrotonoyl-CoA:carbon-dioxide ligase (ADP-forming), EC 6.4.1.4
   ADP + Phosphate + H+ + 3-Methylglutaconyl-CoA => ATP + H2CO3 + Dimethylacryloyl-CoA  (cytosol)

Genes: 1598_._322_._peg_._1960, 1598_._322_._peg_._1521, 1598_._322_._peg_._1725

Subsystem: Valine, leucine and isoleucine degradation